Cardiolipin Biosynthesis CL(10:0/a-15:0/a-15:0/21:0) (SMP0179728)

Organism: Homo sapiens
Category: Metabolite Pathway / Metabolic

Reactions among these elements:
1. Dihydroxyacetone phosphate + NADH => Glycerol 3-phosphate + NAD; enzyme: Glycerol-3-phosphate dehydrogenase [NAD(+)], cytoplasmic (GPD1)
2. Decanoyl-CoA + Glycerol 3-phosphate => Coenzyme A + LysoPA(10:0/0:0); enzyme: Glycerol-3-phosphate acyltransferase (GPAM), glycerol-3-phosphate acyltransferase
3. LysoPA(10:0/0:0) + Anteisopentadecanoyl-CoA => Coenzyme A + PA(10:0/a-15:0); enzyme: 1-Acyl-sn-glycerol-3-phosphate acyltransferase epsilon

Proteins:
Glycerol-3-phosphate dehydrogenase [NAD(+)], cytoplasmic (GPD1, P21695); 1-Acyl-sn-glycerol-3-phosphate acyltransferase epsilon (AGPAT5, Q9NUQ2); Phosphatidate cytidylyltransferase 2 (CDS2, O95674); CDP-diacylglycerol--glycerol-3-phosphate 3-phosphatidyltransferase, mitochondrial (PGS1, Q32NB8); Phosphatidylglycerophosphatase and protein-tyrosine phosphatase 1 (PTPMT1, Q8WUK0); Cardiolipin synthase (CRLS1, Q9UJA2); Glycerol-3-phosphate acyltransferase

Genes in the diagram:
GPAM

Metabolites:
Anteisopentadecanoyl-CoA; Coenzyme A; Cytidine monophosphate; Cytidine triphosphate; Decanoyl-CoA; Dihydroxyacetone phosphate; Glycerol 3-phosphate; Hydrogen Ion; LysoPA(10:0/0:0); NAD; NADH; PA(10:0/a-15:0); PG(16:0/16:0); Phosphate; Pyrophosphate; Water

Description:
Cardiolipin (CL) is an important component of the inner mitochondrial membrane where it constitutes about 20% of the total lipid composition. It is essential for the optimal function of numerous enzymes that are involved in mitochondrial energy metabolism (Wikipedia). Cardiolipin biosynthesis occurs mainly in the mitochondria, but there also exists an alternative synthesis route for CDP-diacylglycerol that takes place in the endoplasmic reticulum. This second route may supplement this pathway. All membrane-localized enzymes are coloured dark green in the image. First, dihydroxyacetone phosphate (or glycerone phosphate) from glycolysis is used by the cytosolic enzyme glycerol-3-phosphate dehydrogenase [NAD(+)] to synthesize sn-glycerol 3-phosphate. Second, the mitochondrial outer membrane enzyme glycerol-3-phosphate acyltransferase esterifies an acyl-group to the sn-1 position of sn-glycerol 3-phosphate to form 1-acyl-sn-glycerol 3-phosphate (lysophosphatidic acid or LPA). Third, the enzyme 1-acyl-sn-glycerol-3-phosphate acyltransferase converts LPA into phosphatidic acid (PA or 1,2-diacyl-sn-glycerol 3-phosphate) by esterifying an acyl-group to the sn-2 position of the glycerol backbone. PA is then transferred to the inner mitochondrial membrane to continue cardiolipin synthesis. Fourth, magnesium-dependent phosphatidate cytidylyltransferase catalyzes the conversion of PA into CDP-diacylglycerol. Fifth, CDP-diacylglycerol--glycerol-3-phosphate 3-phosphatidyltransferase synthesizes phosphatidylglycerophosphate (PGP). Sixth, phosphatidylglycerophosphatase and protein-tyrosine phosphatase dephosphorylates PGP to form phosphatidylglycerol (PG). Last, cardiolipin synthase catalyzes the synthesis of cardiolipin by transferring a phosphatidyl group from a second CDP-diacylglycerol to PG. It requires a divalent metal cation cofactor.

References:
PMID 16678169, PMID 21173190, PMID 22409430, PMID 16460752, PMID 24549054, PMID 7772607, PMID 14702039, PMID 17974005